KBase model GCF_000007085.1: Reactions with no subsystem (part 1 of 2)
Organism: Caldanaerobacter subterraneus subsp. tengcongensis MB4
207 reactions and 153 genes.

1. FACOAL160(ISO), EC 6.2.1.3
   ATP + CoA + fa6 => PPi + AMP + fa6coa  (cytosol)
   Genes: TTE_RS09395

2. isohexadecanoyl-1-acylglycerol-3-phosphate O-acyltransferase, EC 2.3.1.51
   fa6coa + 1-isohexadecanoyl-sn-glycerol 3-phosphate => CoA + H+ + 1,2-diisohexadecanoyl-sn-glycerol 3-phosphate  (cytosol)
   Genes: TTE_RS10440 and TTE_RS06445

3. isohexadecanoyl-phosphatidate cytidylyltransferase, EC 2.7.7.41
   CTP + 1,2-diisohexadecanoyl-sn-glycerol 3-phosphate <=> PPi + H+ + CDP-1,2-diisohexadecanoylglycerol  (cytosol)
   Genes: TTE_RS06705

4. isohexadecanoyl-CDPdiacylglycerol:sn-glycerol-3-phosphate 3-phosphatidyltransferase, EC 2.7.8.5
   Glycerol-3-phosphate + CDP-1,2-diisohexadecanoylglycerol <=> CMP + Diisohexadecanoylphosphatidylglycerophosphate  (cytosol)
   Genes: TTE_RS03625 and TTE_RS06570

5. isohexadecanoyl-Diacylglycerol kinase, EC 2.7.1.107
   ATP + 1,2-Diisohexadecanoyl-sn-glycerol <=> ADP + 1,2-diisohexadecanoyl-sn-glycerol 3-phosphate  (cytosol)
   Genes: TTE_RS04685

6. isohexadecanoyl-glycerol-3-phosphate O-acyltransferase, EC 2.3.1.15
   Glycerol-3-phosphate + fa6coa => CoA + 1-isohexadecanoyl-sn-glycerol 3-phosphate  (cytosol)
   Genes: TTE_RS07060 and TTE_RS07730

7. 14-methyl-pentadecanoyl-ACP:[acyl-carrier-protein] transferase, EC 2.3.1.0
   CoA + 2 H+ + 14-methyl-pentadecanoyl-ACP <=> fa6coa + ACP  (cytosol)
   Genes: TTE_RS07045

8. [Acyl-carrier-protein] acetyltransferase
   CoA + Myristoyl-ACP <=> Myristoyl-CoA + ACP  (cytosol)
   Genes: TTE_RS07045

9. myristoyl-glycerol-3-phosphate O-acyltransferase, EC 2.3.1.15
   Glycerol-3-phosphate + Myristoyl-CoA => CoA + 1-tetradecanoyl-sn-glycerol 3-phosphate  (cytosol)
   Genes: TTE_RS07060 and TTE_RS07730

10. myristoyl-1-acylglycerol-3-phosphate O-acyltransferase, EC 2.3.1.51
   H+ + Myristoyl-CoA + 1-tetradecanoyl-sn-glycerol 3-phosphate => CoA + 1,2-ditetradecanoyl-sn-glycerol 3-phosphate  (cytosol)
   Genes: TTE_RS10440 and TTE_RS06445

11. stearyl-ACP:[acyl-carrier-protein] transferase, EC 2.3.1.3
   CoA + H+ + Octodecanoyl-ACP <=> strcoa + ACP  (cytosol)
   Genes: TTE_RS07045

12. stearoyl-1-acylglycerol-3-phosphate O-acyltransferase, EC 2.3.1.51
   H+ + strcoa + 1-octadecanoyl-sn-glycerol 3-phosphate => CoA + 1,2-dioctadecanoyl-sn-glycerol 3-phosphate  (cytosol)
   Genes: TTE_RS10440 and TTE_RS06445

13. 13-methyl-tetra-decanoyl-ACP:[acyl-carrier-protein] transferase, EC 2.3.1.0
   CoA + 2 H+ + 13-methyl-tetra-decanoyl-ACP <=> fa3coa + ACP  (cytosol)
   Genes: TTE_RS07045

14. isopentadecanoyl-glycerol-3-phosphate O-acyltransferase, EC 2.3.1.15
   Glycerol-3-phosphate + fa3coa => CoA + 1-isopentadecanoyl-sn-glycerol 3-phosphate  (cytosol)
   Genes: TTE_RS07060 and TTE_RS07730

15. isopentadecanoyl-1-acylglycerol-3-phosphate O-acyltransferase, EC 2.3.1.51
   fa3coa + 1-isopentadecanoyl-sn-glycerol 3-phosphate => CoA + H+ + 1,2-diisopentadecanoyl-sn-glycerol 3-phosphate  (cytosol)
   Genes: TTE_RS10440 and TTE_RS06445

16. isopentadecanoyl-Diacylglycerol kinase, EC 2.7.1.107
   ATP + 1,2-Diisopentadecanoyl-sn-glycerol <=> ADP + 1,2-diisopentadecanoyl-sn-glycerol 3-phosphate  (cytosol)
   Genes: TTE_RS04685

17. isopentadecanoyl-phosphatidate cytidylyltransferase, EC 2.7.7.41
   CTP + 1,2-diisopentadecanoyl-sn-glycerol 3-phosphate <=> PPi + H+ + CDP-1,2-diisopentadecanoylglycerol  (cytosol)
   Genes: TTE_RS06705

18. isopentadecanoyl-CDPdiacylglycerol:sn-glycerol-3-phosphate 3-phosphatidyltransferase, EC 2.7.8.5
   Glycerol-3-phosphate + CDP-1,2-diisopentadecanoylglycerol <=> CMP + Diisopentadecanoylphosphatidylglycerophosphate  (cytosol)
   Genes: TTE_RS03625 and TTE_RS06570

19. 2-methylbutanoyl-CoA:[acyl-carrier-protein] transferase, EC 2.3.1.0
   2-Methylbutyryl-CoA + ACP <=> CoA + H+ + 2-methylbutyryl-ACP  (cytosol)
   Genes: TTE_RS07045

20. 4-methyl-3-oxo-hexanoyl-ACP:malonyl-[acyl-carrier-protein] C-acyltransferase (decarboxylating), EC 2.3.1.0
   Malonyl-acyl-carrierprotein- + 2-methylbutyryl-ACP => CO2 + ACP + 4-methyl-3-oxo-hexanoyl-ACP  (cytosol)
   Genes: TTE_RS07030 and TTE_RS02660 and TTE_RS07055

21. 2-methylpropionyl-CoA:[acyl-carrier-protein] transferase, EC 2.3.1.0
   Isobutyryl-CoA + ACP <=> CoA + H+ + isobutyryl-ACP  (cytosol)
   Genes: TTE_RS07045

22. 2-methylpropionyl-ACP:malonyl-[acyl-carrier-protein] C-acyltransferase (decarboxylating), EC 2.3.1.0
   Malonyl-acyl-carrierprotein- + isobutyryl-ACP => CO2 + ACP + 4-methyl-3-oxo-pentanoyl-ACP  (cytosol)
   Genes: TTE_RS07030 and TTE_RS02660 and TTE_RS07055

23. 14-methyl-hexa-decanoyl-ACP:[acyl-carrier-protein] transferase, EC 2.3.1.0
   CoA + 2 H+ + 14-methyl-hexa-decanoyl-ACP <=> fa12coa + ACP  (cytosol)
   Genes: TTE_RS07045

24. anteisoheptadecanoyl-1-acylglycerol-3-phosphate O-acyltransferase, EC 2.3.1.51
   fa12coa + 1-anteisoheptadecanoyl-sn-glycerol 3-phosphate => CoA + H+ + 1,2-dianteisoheptadecanoyl-sn-glycerol 3-phosphate  (cytosol)
   Genes: TTE_RS10440 and TTE_RS06445

25. anteisoheptadecanoyl-Diacylglycerol kinase, EC 2.7.1.107
   ATP + 1,2-Dianteisoheptadecanoyl-sn-glycerol <=> ADP + 1,2-dianteisoheptadecanoyl-sn-glycerol 3-phosphate  (cytosol)
   Genes: TTE_RS04685

26. anteisoheptadecanoyl-phosphatidate cytidylyltransferase, EC 2.7.7.41
   CTP + 1,2-dianteisoheptadecanoyl-sn-glycerol 3-phosphate <=> PPi + H+ + CDP-1,2-dianteisoheptadecanoylglycerol  (cytosol)
   Genes: TTE_RS06705

27. anteisoheptadecanoyl-CDPdiacylglycerol:sn-glycerol-3-phosphate 3-phosphatidyltransferase, EC 2.7.8.5
   Glycerol-3-phosphate + CDP-1,2-dianteisoheptadecanoylglycerol <=> CMP + Dianteisoheptadecanoylphosphatidylglycerophosphate  (cytosol)
   Genes: TTE_RS06570 and TTE_RS03625

28. anteisoheptadecanoyl-Phosphatidylglycerophosphate phosphohydrolase, EC 3.1.3.27
   H2O + Dianteisoheptadecanoylphosphatidylglycerophosphate => Phosphate + H+ + Dianteisoheptadecanoylphosphatidylglycerol  (cytosol)

29. anteisoheptadecanoyl-cardiolipin synthase
   2 Dianteisoheptadecanoylphosphatidylglycerol => Glycerol + Anteisoheptadecanoylcardiolipin (B. subtilis)  (cytosol)

30. GramPositiveBiomass auto biomass
   41.2914 ATP + 0.00793966 NAD + 0.00793966 NADP + 0.00793966 CoA + 0.00793966 FAD + 0.00793966 Pyridoxal phosphate + 0.00793966 S-Adenosyl-L-methionine + 0.261005 L-Glutamate + 0.00793966 Heme + 0.00793966 Mn2+ + 0.409331 Glycine + 0.00793966 Zn2+ + 0.267561 L-Alanine + 0.0424026 GTP + 0.323695 L-Lysine + 0.148326 L-Aspartate + 0.00793966 GSH + 0.00793966 Sulfate + 0.193398 L-Arginine + 0.0261242 CTP + 0.261005 L-Glutamine + 0.216753 L-Serine + 0.00793966 TPP + 0.00793966 Cu2+ + 0.113498 L-Methionine + 0.0282247 UTP + 0.00793966 Ca2+ + 0.0544956 L-Tryptophan + 0.176189 L-Phenylalanine + 41.257 H+ + 0.11104 L-Tyrosine + 0.056954 L-Cysteine + 0.00793966 Tetrahydrofolate + 0.00793966 Cl- + 0.34746 L-Leucine + 0.0167711 dATP + 0.00793966 Putrescine + 0.0819482 L-Histidine + 0.161028 L-Proline + 0.148326 L-Asparagine + 0.00793966 Co2+ + 0.307716 L-Valine + 0.186842 L-Threonine + 0.00793966 Calomide + 0.00793966 10-Formyltetrahydrofolate + 0.00793966 K+ + 0.00793966 Riboflavin + 0.0101057 dGTP + 0.00793966 Mg + 0.00793966 Spermidine + 0.270429 L-Isoleucine + 0.00793966 5-Methyltetrahydrofolate + 0.0101057 dCTP + 0.0167711 TTP + 0.00793966 Siroheme + 0.00180606 Bactoprenyl diphosphate + 0.00793966 Fe2+ + 0.00793966 fe3 + 0.00180606 tcam + 0.00793966 ACP + 0.00793966 2-Demethylmenaquinone 8 + 0.00793966 Menaquinone 8 + 0.00858713 phosphatidylethanolamine dioctadecanoyl + 0.00858713 Phosphatidylglycerol dioctadecanoyl + 0.00793966 Ubiquinone-8 + 0.00180606 Peptidoglycan polymer (n subunits) + 0.00180606 glycerol teichoic acid (n=45), linked, unsubstituted + 0.00180606 glycerol teichoic acid (n=45), linked, D-ala substituted + 0.00180606 glycerol teichoic acid (n=45), linked, glucose substituted + 0.00858713 Diisoheptadecanoylphosphatidylethanolamine + 0.00858713 Dianteisoheptadecanoylphosphatidylethanolamine + 0.00858713 Diisoheptadecanoylphosphatidylglycerol + 0.00858713 Dianteisoheptadecanoylphosphatidylglycerol + 0.00180606 Stearoyllipoteichoic acid (n=24), linked, unsubstituted + 0.00180606 Isoheptadecanoyllipoteichoic acid (n=24), linked, unsubstituted + 0.00180606 Anteisoheptadecanoyllipoteichoic acid (n=24), linked, unsubstituted + 0.00180606 Stearoyllipoteichoic acid (n=24), linked, glucose substituted + 0.00180606 Isoheptadecanoyllipoteichoic acid (n=24), linked, glucose substituted + 0.00180606 Anteisoheptadecanoyllipoteichoic acid (n=24), linked, glucose substituted + 0.00180606 Stearoyllipoteichoic acid (n=24), linked, N-acetyl-D-glucosamine + 0.00180606 Isoheptadecanoyllipoteichoic acid (n=24), linked, N-acetyl-D-glucosamine + 0.00180606 Anteisoheptadecanoyllipoteichoic acid (n=24), linked, N-acetyl-D-glucosamine + 0.00180606 Stearoyllipoteichoic acid (n=24), linked, D-alanine substituted + 0.00180606 Isoheptadecanoyllipoteichoic acid (n=24), linked, D-alanine substituted + 0.00180606 Anteisoheptadecanoyllipoteichoic acid (n=24), linked, D-alanine substituted + 0.00858713 Stearoylcardiolipin (B. subtilis) + 0.00858713 Isoheptadecanoylcardiolipin (B. subtilis) + 0.00858713 Anteisoheptadecanoylcardiolipin (B. subtilis) + Protein biosynthesis + DNA replication + RNA transcription => 45.354 H2O + 41.257 ADP + 41.2491 Phosphate + 0.1849 PPi + 0.00793966 Dimethylbenzimidazole + 0.00793966 Cobinamide + Biomass + 0.00793966 apo-ACP + 0.00722423 Peptidoglycan polymer (n-1 subunits)  (cytosol)

31. Peptidoglycan subunit synthesis
   Undecaprenyl-diphospho-N-acetylmuramoyl--N-acetylglucosamine-L-ala-D-glu-meso-2-6-diaminopimeloyl-D-ala-D-ala + Peptidoglycan polymer (n-1 subunits) <=> Bactoprenyl diphosphate + Peptidoglycan polymer (n subunits)  (cytosol)
   Genes: TTE_RS01505

32. Teichoic acid (glucose substituted) export, EC 3.6.3.40
   Prenol-45n teichoic acid-glucose substituted + Peptidoglycan polymer (n-1 subunits) => H+ + Undecaprenylphosphate + glycerol teichoic acid (n=45), linked, glucose substituted  (cytosol)

33. Teichoic acid (unsubstituted) export, EC 3.6.3.40
   Prenol-45n teichoic acid + Peptidoglycan polymer (n-1 subunits) => H+ + Undecaprenylphosphate + glycerol teichoic acid (n=45), linked, unsubstituted  (cytosol)

34. Teichoic acid (D-alanine substituted) export, EC 3.6.3.40
   Prenol-45n teichoic acid-alanine substituted + Peptidoglycan polymer (n-1 subunits) => H+ + Undecaprenylphosphate + glycerol teichoic acid (n=45), linked, D-ala substituted  (cytosol)

35. anteisoheptadecanoyl-CDPdiacylglycerol-serine O-phosphatidyltransferase, EC 2.7.8.8
   L-Serine + CDP-1,2-dianteisoheptadecanoylglycerol => CMP + 2 H+ + Dianteisoheptadecanoylphosphatidylserine  (cytosol)

36. anteisoheptadecanoyl-phosphatidylserine decarboxylase, EC 4.1.1.65
   2 H+ + Dianteisoheptadecanoylphosphatidylserine => CO2 + Dianteisoheptadecanoylphosphatidylethanolamine  (cytosol)

37. anteisoheptadecanoyl-glycerol-3-phosphate O-acyltransferase, EC 2.3.1.15
   Glycerol-3-phosphate + fa12coa => CoA + 1-anteisoheptadecanoyl-sn-glycerol 3-phosphate  (cytosol)
   Genes: TTE_RS07060 and TTE_RS07730

38. 12-methyl-tetra-decanoyl-ACP:[acyl-carrier-protein] transferase, EC 2.3.1.0
   CoA + 2 H+ + 12-methyl-tetra-decanoyl-ACP <=> fa4coa + ACP  (cytosol)
   Genes: TTE_RS07045

39. anteisopentadecanoyl-glycerol-3-phosphate O-acyltransferase, EC 2.3.1.15
   Glycerol-3-phosphate + fa4coa => CoA + 1-anteisopentadecanoyl-sn-glycerol 3-phosphate  (cytosol)
   Genes: TTE_RS07060 and TTE_RS07730

40. anteisopentadecanoyl-1-acylglycerol-3-phosphate O-acyltransferase, EC 2.3.1.51
   fa4coa + 1-anteisopentadecanoyl-sn-glycerol 3-phosphate => CoA + H+ + 1,2-dianteisopentadecanoyl-sn-glycerol 3-phosphate  (cytosol)
   Genes: TTE_RS10440 and TTE_RS06445

41. anteisopentadecanoyl-phosphatidate cytidylyltransferase, EC 2.7.7.41
   CTP + 1,2-dianteisopentadecanoyl-sn-glycerol 3-phosphate <=> PPi + H+ + CDP-1,2-dianteisopentadecanoylglycerol  (cytosol)
   Genes: TTE_RS06705

42. anteisopentadecanoyl-CDPdiacylglycerol:sn-glycerol-3-phosphate 3-phosphatidyltransferase, EC 2.7.8.5
   Glycerol-3-phosphate + CDP-1,2-dianteisopentadecanoylglycerol <=> CMP + Dianteisopentadecanoylphosphatidylglycerophosphate  (cytosol)
   Genes: TTE_RS03625 and TTE_RS06570

43. anteisopentadecanoyl-Diacylglycerol kinase, EC 2.7.1.107
   ATP + 1,2-Dianteisopentadecanoyl-sn-glycerol <=> ADP + 1,2-dianteisopentadecanoyl-sn-glycerol 3-phosphate  (cytosol)
   Genes: TTE_RS04685

44. 12-methyl-tridecanoyl-ACP:[acyl-carrier-protein] transferase, EC 2.3.1.0
   CoA + 2 H+ + 12-methyl-tridecanoyl-ACP <=> fa1coa + ACP  (cytosol)
   Genes: TTE_RS07045

45. isotetradecanoyl-1-acylglycerol-3-phosphate O-acyltransferase, EC 2.3.1.51
   fa1coa + 1-isotetradecanoyl-sn-glycerol 3-phosphate => CoA + H+ + 1,2-diisotetradecanoyl-sn-glycerol 3-phosphate  (cytosol)
   Genes: TTE_RS10440 and TTE_RS06445

46. isotetradecanoyl-phosphatidate cytidylyltransferase, EC 2.7.7.41
   CTP + 1,2-diisotetradecanoyl-sn-glycerol 3-phosphate <=> PPi + H+ + CDP-1,2-diisotetradecanoylglycerol  (cytosol)
   Genes: TTE_RS06705

47. isotetradecanoyl-CDPdiacylglycerol:sn-glycerol-3-phosphate 3-phosphatidyltransferase, EC 2.7.8.5
   Glycerol-3-phosphate + CDP-1,2-diisotetradecanoylglycerol <=> CMP + Diisotetradecanoylphosphatidylglycerophosphate  (cytosol)
   Genes: TTE_RS03625 and TTE_RS06570

48. isotetradecanoyl-Diacylglycerol kinase, EC 2.7.1.107
   ATP + 1,2-Diisotetradecanoyl-sn-glycerol <=> ADP + 1,2-diisotetradecanoyl-sn-glycerol 3-phosphate  (cytosol)
   Genes: TTE_RS04685

49. isotetradecanoyl-glycerol-3-phosphate O-acyltransferase, EC 2.3.1.15
   Glycerol-3-phosphate + fa1coa => CoA + 1-isotetradecanoyl-sn-glycerol 3-phosphate  (cytosol)
   Genes: TTE_RS07060 and TTE_RS07730

50. 15-methyl-hexa-decanoyl-ACP:[acyl-carrier-protein] transferase, EC 2.3.1.0
   CoA + 2 H+ + 15-methyl-hexa-decanoyl-ACP <=> fa11coa + ACP  (cytosol)
   Genes: TTE_RS07045

51. isoheptadecanoyl-glycerol-3-phosphate O-acyltransferase, EC 2.3.1.15
   Glycerol-3-phosphate + fa11coa => CoA + 1-isoheptadecanoyl-sn-glycerol 3-phosphate  (cytosol)
   Genes: TTE_RS07060 and TTE_RS07730

52. isoheptadecanoyl-1-acylglycerol-3-phosphate O-acyltransferase, EC 2.3.1.51
   fa11coa + 1-isoheptadecanoyl-sn-glycerol 3-phosphate => CoA + H+ + 1,2-diisoheptadecanoyl-sn-glycerol 3-phosphate  (cytosol)
   Genes: TTE_RS10440 and TTE_RS06445

53. isoheptadecanoyl-Diacylglycerol kinase, EC 2.7.1.107
   ATP + 1,2-Diisoheptadecanoyl-sn-glycerol <=> ADP + 1,2-diisoheptadecanoyl-sn-glycerol 3-phosphate  (cytosol)
   Genes: TTE_RS04685

54. isoheptadecanoyl-phosphatidate cytidylyltransferase, EC 2.7.7.41
   CTP + 1,2-diisoheptadecanoyl-sn-glycerol 3-phosphate <=> PPi + H+ + CDP-1,2-diisoheptadecanoylglycerol  (cytosol)
   Genes: TTE_RS06705

55. isoheptadecanoyl-CDPdiacylglycerol:sn-glycerol-3-phosphate 3-phosphatidyltransferase, EC 2.7.8.5
   Glycerol-3-phosphate + CDP-1,2-diisoheptadecanoylglycerol <=> CMP + Diisoheptadecanoylphosphatidylglycerophosphate  (cytosol)
   Genes: TTE_RS03625 and TTE_RS06570

56. isoheptadecanoyl-Phosphatidylglycerophosphate phosphohydrolase, EC 3.1.3.27
   H2O + Diisoheptadecanoylphosphatidylglycerophosphate => Phosphate + H+ + Diisoheptadecanoylphosphatidylglycerol  (cytosol)

57. isoheptadecanoyl-cardiolipin synthase
   2 Diisoheptadecanoylphosphatidylglycerol => Glycerol + Isoheptadecanoylcardiolipin (B. subtilis)  (cytosol)

58. isoheptadecanoyl-CDPdiacylglycerol-serine O-phosphatidyltransferase, EC 2.7.8.8
   L-Serine + CDP-1,2-diisoheptadecanoylglycerol => CMP + 2 H+ + Diisoheptadecanoylphosphatidylserine  (cytosol)

59. isoheptadecanoyl-phosphatidylserine decarboxylase, EC 4.1.1.65
   2 H+ + Diisoheptadecanoylphosphatidylserine => CO2 + Diisoheptadecanoylphosphatidylethanolamine  (cytosol)

60. 3-methylbutanoyl-CoA:[acyl-carrier-protein] transferase, EC 2.3.1.0
   Isovaleryl-CoA + ACP <=> CoA + H+ + isovaleryl-ACP  (cytosol)
   Genes: TTE_RS07045

61. 3-methylbutanoyl-ACP:malonyl-[acyl-carrier-protein] C-acyltransferase (decarboxylating), EC 2.3.1.0
   Malonyl-acyl-carrierprotein- + isovaleryl-ACP => CO2 + ACP + 5-methyl-3-oxo-hexanoyl-ACP  (cytosol)
   Genes: TTE_RS07030 and TTE_RS02660 and TTE_RS07055

62. 5-methyl-3-oxo-hexanoyl-ACP:NADP+ oxidoreductase, EC 1.1.1.0
   NADPH + H+ + 5-methyl-3-oxo-hexanoyl-ACP <=> NADP + 5-methyl-3-hydroxy-hexanoyl-ACP  (cytosol)
   Genes: TTE_RS00270 and TTE_RS10640 and TTE_RS12875 and TTE_RS07040

63. 5-methyl-3-hydroxy-hexanoyl-ACP hydro-lyase, EC 4.2.1.0
   5-methyl-3-hydroxy-hexanoyl-ACP => H2O + 5-methyl-trans-hex-2-enoyl-ACP  (cytosol)

64. 5-methyl-trans-hex-2-enoyl-ACP:NADP+ oxidoreductase (A-specific), EC 1.3.1.0
   NADPH + H+ + 5-methyl-trans-hex-2-enoyl-ACP => NADP + 5-methyl-hexanoyl-ACP  (cytosol)

65. 5-methyl-hexanoyl-ACP:malonyl-[acyl-carrier-protein] C-acyltransferase (decarboxylating), EC 2.3.1.0
   Malonyl-acyl-carrierprotein- + 5-methyl-hexanoyl-ACP => CO2 + ACP + 7-methyl-3-oxo-octanoyl-ACP  (cytosol)
   Genes: TTE_RS07030 and TTE_RS02660 and TTE_RS07055

66. 7-methyl-3-oxo-octanoyl-ACP:NADP+ oxidoreductase, EC 1.1.1.0
   NADPH + H+ + 7-methyl-3-oxo-octanoyl-ACP <=> NADP + 7-methyl-3-hydroxy-octanoyl-ACP  (cytosol)
   Genes: TTE_RS12875 and TTE_RS10640 and TTE_RS00270 and TTE_RS07040

67. 7-methyl-3-hydroxy-octanoyl-ACP hydro-lyase, EC 4.2.1.0
   7-methyl-3-hydroxy-octanoyl-ACP => H2O + 7-methyl-trans-oct-2-enoyl-ACP  (cytosol)

68. 7-methyl-trans-oct-2-enoyl-ACP:NADP+ oxidoreductase (A-specific), EC 1.3.1.0
   NADPH + H+ + 7-methyl-trans-oct-2-enoyl-ACP => NADP + 7-methyl-octanoyl-ACP  (cytosol)

69. 7-methyl-octanoyl-ACP:malonyl-[acyl-carrier-protein] C-acyltransferase (decarboxylating), EC 2.3.1.0
   Malonyl-acyl-carrierprotein- + 7-methyl-octanoyl-ACP => CO2 + ACP + 9-methyl-3-oxo-decanoyl-ACP  (cytosol)
   Genes: TTE_RS07030 and TTE_RS02660 and TTE_RS07055

70. 9-methyl-3-oxo-decanoyl-ACP:NADP+ oxidoreductase, EC 1.1.1.0
   NADPH + H+ + 9-methyl-3-oxo-decanoyl-ACP <=> NADP + 9-methyl-3-hydroxy-decanoyl-ACP  (cytosol)
   Genes: TTE_RS00270 and TTE_RS10640 and TTE_RS12875 and TTE_RS07040

71. 9-methyl-3-hydroxy-decanoyl-ACP hydro-lyase, EC 4.2.1.0
   9-methyl-3-hydroxy-decanoyl-ACP => H2O + 9-methyl-trans-dec-2-enoyl-ACP  (cytosol)

72. 9-methyl-trans-dec-2-enoyl-ACP:NAD+ oxidoreductase (A-specific), EC 1.3.1.0
   NADH + H+ + 9-methyl-trans-dec-2-enoyl-ACP => NAD + 9-methyl-decanoyl-ACP  (cytosol)

73. 9-methyl-decanoyl-ACP:malonyl-[acyl-carrier-protein] C-acyltransferase (decarboxylating), EC 2.3.1.0
   Malonyl-acyl-carrierprotein- + 9-methyl-decanoyl-ACP => CO2 + ACP + 11-methyl-3-oxo-dodecanoyl-ACP  (cytosol)
   Genes: TTE_RS07030 and TTE_RS02660 and TTE_RS07055

74. 11-methyl-3-oxo-dodecanoyl-ACP:NADP+ oxidoreductase, EC 1.1.1.0
   NADPH + H+ + 11-methyl-3-oxo-dodecanoyl-ACP <=> NADP + 11-methyl-3-hydroxy-dodecanoyl-ACP  (cytosol)
   Genes: TTE_RS12875 and TTE_RS10640 and TTE_RS00270 and TTE_RS07040

75. 11-methyl-3-hydroxy-dodecanoyl-ACP hydro-lyase, EC 4.2.1.0
   11-methyl-3-hydroxy-dodecanoyl-ACP => H2O + 11-methyl-trans-dodec-2-enoyl-ACP  (cytosol)

76. 11-methyl-trans-dodec-2-enoyl-ACP:NAD+ oxidoreductase (A-specific), EC 1.3.1.0
   NADH + H+ + 11-methyl-trans-dodec-2-enoyl-ACP => NAD + 11-methyl-dodecanoyl-ACP  (cytosol)

77. 11-methyl-dodecanoyl-ACP:malonyl-[acyl-carrier-protein] C-acyltransferase (decarboxylating), EC 2.3.1.0
   Malonyl-acyl-carrierprotein- + 11-methyl-dodecanoyl-ACP => CO2 + ACP + 13-methyl-3-oxo-tetra-decanoyl-ACP  (cytosol)
   Genes: TTE_RS07030 and TTE_RS02660 and TTE_RS07055

78. 13-methyl-3-oxo-tetra-decanoyl-ACP:NADP+ oxidoreductase, EC 1.1.1.0
   NADPH + H+ + 13-methyl-3-oxo-tetra-decanoyl-ACP <=> NADP + 13-methyl-3-hydroxy-tetra-decanoyl-ACP  (cytosol)
   Genes: TTE_RS12875 and TTE_RS10640 and TTE_RS00270 and TTE_RS07040

79. 13-methyl-3-hydroxy-tetra-decanoyl-ACP hydro-lyase, EC 4.2.1.0
   13-methyl-3-hydroxy-tetra-decanoyl-ACP => H2O + 13-methyl-trans-tetra-dec-2-enoyl-ACP  (cytosol)

80. 13-methyl-trans-tetra-dec-2-enoyl-ACP:NAD+ oxidoreductase (A-specific), EC 1.3.1.0
   NADH + H+ + 13-methyl-trans-tetra-dec-2-enoyl-ACP => NAD + 13-methyl-tetra-decanoyl-ACP  (cytosol)

81. 13-methyl-tetra-decanoyl-ACP:malonyl-[acyl-carrier-protein] C-acyltransferase (decarboxylating), EC 2.3.1.0
   Malonyl-acyl-carrierprotein- + 13-methyl-tetra-decanoyl-ACP => CO2 + ACP + 15-methyl-3-oxo-hexa-decanoyl-ACP  (cytosol)
   Genes: TTE_RS07030 and TTE_RS02660 and TTE_RS07055

82. 15-methyl-3-oxo-hexa-decanoyl-ACP:NADP+ oxidoreductase, EC 1.1.1.0
   NADPH + H+ + 15-methyl-3-oxo-hexa-decanoyl-ACP <=> NADP + 15-methyl-3-hydroxy-hexa-decanoyl-ACP  (cytosol)
   Genes: TTE_RS00270 and TTE_RS10640 and TTE_RS12875 and TTE_RS07040

83. 15-methyl-3-hydroxy-hexa-decanoyl-ACP hydro-lyase, EC 4.2.1.0
   15-methyl-3-hydroxy-hexa-decanoyl-ACP => H2O + 15-methyl-trans-hexa-dec-2-enoyl-ACP  (cytosol)

84. 15-methyl-trans-hexa-dec-2-enoyl-ACP:NADP+ oxidoreductase (A-specific), EC 1.3.1.0
   NADPH + H+ + 15-methyl-trans-hexa-dec-2-enoyl-ACP => NADP + 15-methyl-hexa-decanoyl-ACP  (cytosol)

85. 4-methyl-3-oxo-pentanoyl-ACP:NADP+ oxidoreductase, EC 1.1.1.0
   NADPH + H+ + 4-methyl-3-oxo-pentanoyl-ACP <=> NADP + 4-methyl-3-hydroxy-pentanoyl-ACP  (cytosol)
   Genes: TTE_RS00270 and TTE_RS10640 and TTE_RS12875 and TTE_RS07040

86. 4-methyl-3-oxo-hexanoyl-ACP:NADP+ oxidoreductase, EC 1.1.1.0
   NADPH + H+ + 4-methyl-3-oxo-hexanoyl-ACP <=> NADP + 4-methyl-3-hydroxy-hexanoyl-ACP  (cytosol)
   Genes: TTE_RS00270 and TTE_RS10640 and TTE_RS12875 and TTE_RS07040

87. 4-methyl-3-hydroxy-hexanoyl-ACP hydro-lyase, EC 4.2.1.0
   4-methyl-3-hydroxy-hexanoyl-ACP => H2O + 4-methyl-trans-hex-2-enoyl-ACP  (cytosol)

88. 4-methyl-trans-hex-2-enoyl-ACP:NADP+ oxidoreductase (A-specific), EC 1.3.1.0
   NADPH + H+ + 4-methyl-trans-hex-2-enoyl-ACP => NADP + 4-methyl-hexanoyl-ACP  (cytosol)

89. 4-methyl-hexanoyl-ACP:malonyl-[acyl-carrier-protein] C-acyltransferase (decarboxylating), EC 2.3.1.0
   Malonyl-acyl-carrierprotein- + 4-methyl-hexanoyl-ACP => CO2 + ACP + 6-methyl-3-oxo-octanoyl-ACP  (cytosol)
   Genes: TTE_RS07030 and TTE_RS02660 and TTE_RS07055

90. 6-methyl-3-oxo-octanoyl-ACP:NADP+ oxidoreductase, EC 1.1.1.0
   NADPH + H+ + 6-methyl-3-oxo-octanoyl-ACP <=> NADP + 6-methyl-3-hydroxy-octanoyl-ACP  (cytosol)
   Genes: TTE_RS00270 and TTE_RS10640 and TTE_RS12875 and TTE_RS07040

91. 6-methyl-3-hydroxy-octanoyl-ACP hydro-lyase, EC 4.2.1.0
   6-methyl-3-hydroxy-octanoyl-ACP => H2O + 6-methyl-trans-oct-2-enoyl-ACP  (cytosol)

92. 6-methyl-trans-oct-2-enoyl-ACP:NADP+ oxidoreductase (A-specific), EC 1.3.1.0
   NADPH + H+ + 6-methyl-trans-oct-2-enoyl-ACP => NADP + 6-methyl-octanoyl-ACP  (cytosol)

93. 6-methyl-octanoyl-ACP:malonyl-[acyl-carrier-protein] C-acyltransferase (decarboxylating), EC 2.3.1.0
   Malonyl-acyl-carrierprotein- + 6-methyl-octanoyl-ACP => CO2 + ACP + 8-methyl-3-oxo-decanoyl-ACP  (cytosol)
   Genes: TTE_RS07030 and TTE_RS02660 and TTE_RS07055

94. 8-methyl-3-oxo-decanoyl-ACP:NADP+ oxidoreductase, EC 1.1.1.0
   NADPH + H+ + 8-methyl-3-oxo-decanoyl-ACP <=> NADP + 8-methyl-3-hydroxy-decanoyl-ACP  (cytosol)
   Genes: TTE_RS12875 and TTE_RS10640 and TTE_RS00270 and TTE_RS07040

95. 8-methyl-3-hydroxy-decanoyl-ACP hydro-lyase, EC 4.2.1.0
   8-methyl-3-hydroxy-decanoyl-ACP => H2O + 8-methyl-trans-dec-2-enoyl-ACP  (cytosol)